Phosphatidylethanolamine Biosynthesis PE(15:0/20:3(8Z,11Z,14Z)) (SMP0015130, PW016002)

Organism: Homo sapiens
Category: Metabolite Pathway / Metabolic

Steps:
1. Ethanolamine + Adenosine triphosphate => Adenosine diphosphate + Hydrogen Ion + O-Phosphoethanolamine; enzyme: Choline kinase alpha (CHKA); EC 2.7.1.82
2. Cytidine triphosphate + O-Phosphoethanolamine => CDP-Ethanolamine + Pyrophosphate; enzyme: Ethanolamine-phosphate cytidylyltransferase (PCYT2); EC 2.7.7.14
3. CDP-Ethanolamine + DG(15:0/20:3(8Z,11Z,14Z)/0:0) => Cytidine monophosphate + PE(15:0/20:3(8Z,11Z,14Z)); enzyme: Choline/ethanolaminephosphotransferase 1 (CEPT1)
4. L-Serine + PC(15:0/20:3(8Z,11Z,14Z)) => PS(15:0/20:3(8Z,11Z,14Z)) + Choline; enzyme: Phosphatidylserine synthase 1 (PTDSS1); EC 2.7.8.-
5. PS(15:0/20:3(8Z,11Z,14Z)) => PE(15:0/20:3(8Z,11Z,14Z)) + Carbon dioxide; enzyme: Phosphatidylserine decarboxylase proenzyme (PISD)

Linked pathways:
Phosphatidylcholine Biosynthesis via PC(15:0/20:3(8Z,11Z,14Z))

Proteins:
Phosphatidylserine synthase 1 (PTDSS1, P48651); Phosphatidylserine decarboxylase proenzyme (PISD, Q9UG56); Ethanolamine-phosphate cytidylyltransferase (PCYT2, Q99447); Choline/ethanolaminephosphotransferase 1 (CEPT1, Q9Y6K0); Choline kinase alpha (CHKA, P35790)

Metabolites:
Adenosine diphosphate; Adenosine triphosphate; CDP-Ethanolamine; Carbon dioxide; Choline; Cytidine monophosphate; Cytidine triphosphate; DG(15:0/20:3(8Z,11Z,14Z)/0:0); Ethanolamine; Hydrogen Ion; L-Serine; O-Phosphoethanolamine; PC(15:0/20:3(8Z,11Z,14Z)); PE(15:0/20:3(8Z,11Z,14Z)); PS(15:0/20:3(8Z,11Z,14Z)); Pyrophosphate

Description:
Phosphatidylethanolamines (PE) are a class of phospholipids that incorporate a phosphoric acid headgroup into a diacylglycerol backbone. They are the second most abundant phospholipid in eukaryotic cell membranes, and contrary to phosphatidylcholine, it is concentrated with phosphatidylserine in the cell membrane's inner leaflet. In Homo sapiens, there exist two phosphatidylethanolamine biosynthesis pathways. In the visualization, all enzymes that are dark green in colour are membrane-localized. The first pathway synthesizes phosphatidylethanolamine from ethanolamine via the Kennedy pathway. First, the cytosol-localized enzyme choline/ethanolamine kinase catalyzes the conversion of choline into phosphocholine. Second, choline-phosphate cytidylyltransferase, localized to the endoplasmic reticulum membrane, catalyzes the conversion of phosphocholine to CDP-choline. Last, choline/ethanolaminephosphotransferase catalyzes phosphatidylcholine biosynthesis from CDP-choline. It requires either magnesium or manganese ions as cofactors. Phosphatidylethanolamine is also synthesized from phosphatidylserine at the mitochondrial inner membrane by phosphatidylserine decarboxylase. Phosphatidylserine, itself, is synthesized using a base-exchange reaction with phosphatidylcholine. This reaction is catalyzed by phosphatidylserine synthase which is located in the endoplasmic reticulum membrane.

References:
PMID 22791820, PMID 10893425, PMID 19915674, PMID 1618328, PMID 16554811, PMID 15489334, PMID 9083101, PMID 14702039